A KEGG organism pathway
Organism: Virgibacillus dokdonensis (Prokaryotes > Bacteria > Bacilli > Virgibacillus)
Derived from the reference map by orthology, which does not show that the pathway is active here.

Reaction sequence 1:
1) Pyruvate => (S)-2-Acetolactate. (S)-2-Acetolactate + CO2 <=> 2 Pyruvate (R00226, EC 2.2.1.6). Catalysed by acetolactate synthase I/II/III large subunit: ilvB_1 (A21D_00299), ilvB_2 (A21D_02341), ilvB_3 (A21D_02496); acetolactate synthase I/III small subunit: ilvH (A21D_00298).
2) (S)-2-Acetolactate <=> 3-Hydroxy-3-methyl-2-oxobutanoic acid (R05071, EC 1.1.1.86). Catalysed by ketol-acid reductoisomerase: ilvC (A21D_00297).
3) 3-Hydroxy-3-methyl-2-oxobutanoic acid => (R)-2,3-Dihydroxy-3-methylbutanoate. (R)-2,3-Dihydroxy-3-methylbutanoate + NADP+ <=> 3-Hydroxy-3-methyl-2-oxobutanoic acid + NADPH + H+ (R04440, EC 1.1.1.86). Catalysed by ketol-acid reductoisomerase: ilvC.
Alternative to steps 2-3: (S)-2-Acetolactate => (R)-2,3-Dihydroxy-3-methylbutanoate. (R)-2,3-Dihydroxy-3-methylbutanoate + NADP+ <=> (S)-2-Acetolactate + NADPH + H+ (R04439, EC 1.1.1.86). Catalysed by ketol-acid reductoisomerase: ilvC.
4) (R)-2,3-Dihydroxy-3-methylbutanoate => 3-Methyl-2-oxobutanoic acid. (R)-2,3-Dihydroxy-3-methylbutanoate <=> 3-Methyl-2-oxobutanoic acid + H2O (R04441, EC 4.2.1.9). Catalysed by dihydroxy-acid dehydratase: ilvD (A21D_00300).
5) 3-Methyl-2-oxobutanoic acid <=> L-Valine. L-Valine + 2-Oxoglutarate <=> 3-Methyl-2-oxobutanoic acid + L-Glutamate (R01214, EC 2.6.1.42). Catalysed by branched-chain amino acid aminotransferase: ilvK (A21D_02545).
6) New starting compound: 2-Oxobutanoate => (S)-2-Aceto-2-hydroxybutanoate. Pyruvate + 2-Oxobutanoate <=> (S)-2-Aceto-2-hydroxybutanoate + CO2 (R08648, EC 2.2.1.6). Catalysed by acetolactate synthase I/II/III large subunit: ilvB_1, ilvB_2, ilvB_3; acetolactate synthase I/III small subunit: ilvH.
7) (S)-2-Aceto-2-hydroxybutanoate <=> (R)-3-Hydroxy-3-methyl-2-oxopentanoate (R05069, EC 1.1.1.86). Catalysed by ketol-acid reductoisomerase: ilvC.
8) (R)-3-Hydroxy-3-methyl-2-oxopentanoate => (R)-2,3-Dihydroxy-3-methylpentanoate. (R)-2,3-Dihydroxy-3-methylpentanoate + NADP+ <=> (R)-3-Hydroxy-3-methyl-2-oxopentanoate + NADPH + H+ (R05068, EC 1.1.1.86). Catalysed by ketol-acid reductoisomerase: ilvC.
9) (R)-2,3-Dihydroxy-3-methylpentanoate => (S)-3-Methyl-2-oxopentanoic acid. (R)-2,3-Dihydroxy-3-methylpentanoate <=> (S)-3-Methyl-2-oxopentanoic acid + H2O (R05070, EC 4.2.1.9). Catalysed by dihydroxy-acid dehydratase: ilvD.
10) (S)-3-Methyl-2-oxopentanoic acid <=> L-Isoleucine. L-Isoleucine + 2-Oxoglutarate <=> (S)-3-Methyl-2-oxopentanoic acid + L-Glutamate (R02199, EC 2.6.1.42). Catalysed by branched-chain amino acid aminotransferase: ilvK.

Reaction sequence 2:
1) Oxaloacetate + Acetyl-CoA => Citrate. Citrate + CoA <=> Acetyl-CoA + H2O + Oxaloacetate (R00351, EC 2.3.3.1, 2.3.3.5). Catalysed by citrate synthase: citA (A21D_02260), mmgD (A21D_02290); 2-methylcitrate synthase: citZ (A21D_02969).
2) Citrate => Isocitrate. Citrate <=> cis-Aconitate + H2O (R01325, EC 4.2.1.3). Catalysed by aconitate hydratase A / 2-methylisocitrate dehydratase: citB (A21D_03477). Then: Isocitrate <=> cis-Aconitate + H2O (R01900, EC 4.2.1.3). Catalysed by aconitate hydratase A / 2-methylisocitrate dehydratase: citB. Alternatively: Citrate <=> Isocitrate (R01324, EC 4.2.1.3). Catalysed by aconitate hydratase A / 2-methylisocitrate dehydratase: citB.
3) Isocitrate => 2-Oxoglutarate. Isocitrate + NADP+ <=> Oxalosuccinate + NADPH + H+ (R01899, EC 1.1.1.42). Catalysed by isocitrate dehydrogenase: icd (A21D_02970). Then: Oxalosuccinate <=> 2-Oxoglutarate + CO2 (R00268, EC 1.1.1.42). Catalysed by isocitrate dehydrogenase: icd. Alternatively: Isocitrate + NADP+ <=> 2-Oxoglutarate + CO2 + NADPH + H+ (R00267, EC 1.1.1.42). Catalysed by isocitrate dehydrogenase: icd.

Reaction sequence 3:
1) 3-Methyl-2-oxobutanoic acid + Acetyl-CoA => alpha-Isopropylmalate. alpha-Isopropylmalate + CoA <=> Acetyl-CoA + 3-Methyl-2-oxobutanoic acid + H2O (R01213, EC 2.3.3.13). Catalysed by 2-isopropylmalate synthase: leuA (A21D_00296).
2) alpha-Isopropylmalate => (2R,3S)-3-Isopropylmalate. alpha-Isopropylmalate <=> 2-Isopropylmaleate + H2O (R03968, EC 4.2.1.33). Catalysed by 3-isopropylmalate/(R)-2-methylmalate dehydratase large subunit: leuC (A21D_00294); 3-isopropylmalate/(R)-2-methylmalate dehydratase small subunit: leuD (A21D_00293). Then: (2R,3S)-3-Isopropylmalate <=> 2-Isopropylmaleate + H2O (R04001, EC 4.2.1.33). Catalysed by 3-isopropylmalate/(R)-2-methylmalate dehydratase large subunit: leuC; 3-isopropylmalate/(R)-2-methylmalate dehydratase small subunit: leuD.
3) (2R,3S)-3-Isopropylmalate => 4-Methyl-2-oxopentanoate. (2R,3S)-3-Isopropylmalate + NAD+ <=> (2S)-2-Isopropyl-3-oxosuccinate + NADH + H+ (R04426, EC 1.1.1.85). Catalysed by 3-isopropylmalate dehydrogenase: leuB (A21D_00295). Then: 4-Methyl-2-oxopentanoate + CO2 <=> (2S)-2-Isopropyl-3-oxosuccinate (R01652). Non-enzymatic.

Reaction sequence 4:
1) L-Aspartate => 4-Phospho-L-aspartate. ATP + L-Aspartate <=> ADP + 4-Phospho-L-aspartate (R00480, EC 2.7.2.4). Catalysed by aspartate kinase: lysC_1 (A21D_00496), yclM (A21D_03284), lysC_2 (A21D_03594).
2) 4-Phospho-L-aspartate => L-Aspartate 4-semialdehyde. L-Aspartate 4-semialdehyde + Orthophosphate + NADP+ <=> 4-Phospho-L-aspartate + NADPH + H+ (R02291, EC 1.2.1.11). Catalysed by aspartate-semialdehyde dehydrogenase: asd (A21D_03595).
3) L-Aspartate 4-semialdehyde => L-2,4-Diaminobutanoate. L-Glutamate + L-Aspartate 4-semialdehyde <=> 2-Oxoglutarate + L-2,4-Diaminobutanoate (R06977, EC 2.6.1.76). Catalysed by diaminobutyrate-2-oxoglutarate transaminase: ectB (A21D_03920).
4) L-2,4-Diaminobutanoate => N(gamma)-Acetyldiaminobutyrate. L-2,4-Diaminobutanoate + Acetyl-CoA <=> N(gamma)-Acetyldiaminobutyrate + CoA (R06978, EC 2.3.1.178). Catalysed by L-2,4-diaminobutyric acid acetyltransferase: ectA (A21D_03921).
5) N(gamma)-Acetyldiaminobutyrate => Ectoine. N(gamma)-Acetyldiaminobutyrate <=> H2O + Ectoine (R06979, EC 4.2.1.108). Catalysed by L-ectoine synthase: ectC (A21D_03919).

Reaction sequence 5 (genes listed for only part of it):
1) Pyruvate => (R)-2-Methylmalate. Reaction R07399. No gene is listed for this step.
2) (R)-2-Methylmalate => 2-Methylmaleate. (R)-2-Methylmalate <=> 2-Methylmaleate + H2O (R03896, EC 4.2.1.35). Catalysed by 3-isopropylmalate/(R)-2-methylmalate dehydratase large subunit: leuC; 3-isopropylmalate/(R)-2-methylmalate dehydratase small subunit: leuD.
3) 2-Methylmaleate => D-erythro-3-Methylmalate. 2-Methylmaleate + H2O <=> D-erythro-3-Methylmalate (R03898, EC 4.2.1.35). Catalysed by 3-isopropylmalate/(R)-2-methylmalate dehydratase large subunit: leuC; 3-isopropylmalate/(R)-2-methylmalate dehydratase small subunit: leuD.
4) D-erythro-3-Methylmalate => 2-Oxobutanoate. 2-Oxobutanoate + CO2 + NADH + H+ <=> D-erythro-3-Methylmalate + NAD+ (R00994, EC 1.1.1.85). Catalysed by 3-isopropylmalate dehydrogenase: leuB.

Further reactions:
Links 2-Oxoglutarate + L-Phenylalanine and L-Glutamate + Phenylpyruvate. L-Phenylalanine + 2-Oxoglutarate <=> Phenylpyruvate + L-Glutamate (R00694, EC 2.6.1.1). Catalysed by aspartate aminotransferase: A21D_03402.
Links 2-Oxoglutarate + L-Tyrosine and L-Glutamate + 3-(4-Hydroxyphenyl)pyruvate. L-Tyrosine + 2-Oxoglutarate <=> 3-(4-Hydroxyphenyl)pyruvate + L-Glutamate (R00734, EC 2.6.1.1). Catalysed by aspartate aminotransferase: A21D_03402.
2-Oxoglutarate => Succinyl-CoA. 2-Oxoglutarate + CoA + NAD+ <=> Succinyl-CoA + CO2 + NADH + H+ (R08549, EC 1.2.1.105). Catalysed by 2-oxoglutarate dehydrogenase E1 component: odhA (A21D_02617); dihydrolipoyl dehydrogenase: pdhD_1 (A21D_01210), pdhD_2 (A21D_03290), pdhD_3 (A21D_03791); 2-oxoglutarate dehydrogenase E2 component (dihydrolipoamide succinyltransferase): odhB (A21D_02618).
2-Oxoadipate => Glutaryl-CoA. 2-Oxoadipate + CoA + NAD+ <=> Glutaryl-CoA + CO2 + NADH + H+ (R01933, EC 1.2.1.-). Catalysed by dihydrolipoyl dehydrogenase: pdhD_1, pdhD_2, pdhD_3; 2-oxoglutarate dehydrogenase E2 component (dihydrolipoamide succinyltransferase): odhB.
Pyruvate => Acetyl-CoA. Pyruvate + CoA + NAD+ <=> Acetyl-CoA + CO2 + NADH + H+ (R00209, EC 1.2.1.104). Catalysed by pyruvate dehydrogenase E1 component subunit alpha: pdhA_1 (A21D_01213), pdhA_2 (A21D_03794); pyruvate dehydrogenase E1 component subunit beta: pdhB_1 (A21D_01212), pdhB_2 (A21D_03793); dihydrolipoyl dehydrogenase: pdhD_1, pdhD_2, pdhD_3; pyruvate dehydrogenase E2 component (dihydrolipoyllysine-residue acetyltransferase): pdhC_1 (A21D_01211), pdhC_3 (A21D_03792), pdhC_4 (A21D_03971).
(S)-2-Acetolactate => (R)-Acetoin. (S)-2-Acetolactate <=> (R)-Acetoin + CO2 (R02948, EC 4.1.1.5). Catalysed by acetolactate decarboxylase: alsD (A21D_00435).
3-Methyl-2-oxobutanoic acid => 2-Methylpropanoyl-CoA. 3-Methyl-2-oxobutanoic acid + CoA + NAD+ <=> 2-Methylpropanoyl-CoA + CO2 + NADH + H+ (R01210, EC 1.2.1.25). Catalysed by 2-oxoisovalerate dehydrogenase E1 component subunit alpha: bfmBAA (A21D_03291); 2-oxoisovalerate dehydrogenase E1 component subunit beta: bfmBAB (A21D_03292); dihydrolipoyl dehydrogenase: pdhD_1, pdhD_2, pdhD_3; 2-oxoisovalerate dehydrogenase E2 component (dihydrolipoyl transacylase): pdhC_2 (A21D_03293).
2-Oxobutanoate <=> (S)-2-Aminobutanoate. (S)-2-Aminobutanoate + 2-Oxoglutarate <=> 2-Oxobutanoate + L-Glutamate (R10991, EC 2.6.1.42). Catalysed by branched-chain amino acid aminotransferase: ilvK.
(S)-3-Methyl-2-oxopentanoic acid => (S)-2-Methylbutanoyl-CoA. (S)-3-Methyl-2-oxopentanoic acid + CoA + NAD+ <=> (S)-2-Methylbutanoyl-CoA + CO2 + NADH + H+ (R03171, EC 1.2.1.25). Catalysed by 2-oxoisovalerate dehydrogenase E1 component subunit alpha: bfmBAA; 2-oxoisovalerate dehydrogenase E1 component subunit beta: bfmBAB; dihydrolipoyl dehydrogenase: pdhD_1, pdhD_2, pdhD_3; 2-oxoisovalerate dehydrogenase E2 component (dihydrolipoyl transacylase): pdhC_2.
Oxaloacetate <=> L-Aspartate. L-Aspartate + 2-Oxoglutarate <=> Oxaloacetate + L-Glutamate (R00355, EC 2.6.1.1). Catalysed by aspartate aminotransferase: A21D_03402.
alpha-Isopropylmalate => (2R,3S)-3-Isopropylmalate. (2R,3S)-3-Isopropylmalate <=> alpha-Isopropylmalate (R10170, EC 4.2.1.33). Catalysed by 3-isopropylmalate/(R)-2-methylmalate dehydratase large subunit: leuC; 3-isopropylmalate/(R)-2-methylmalate dehydratase small subunit: leuD.
(2R,3S)-3-Isopropylmalate => 4-Methyl-2-oxopentanoate. (2R,3S)-3-Isopropylmalate + NAD+ <=> 4-Methyl-2-oxopentanoate + CO2 + NADH + H+ (R10052, EC 1.1.1.85). Catalysed by 3-isopropylmalate dehydrogenase: leuB.
4-Methyl-2-oxopentanoate <=> L-Leucine. L-Leucine + 2-Oxoglutarate <=> 4-Methyl-2-oxopentanoate + L-Glutamate (R01090, EC 2.6.1.42). Catalysed by branched-chain amino acid aminotransferase: ilvK.
4-Methyl-2-oxopentanoate => 3-Methylbutanoyl-CoA. 4-Methyl-2-oxopentanoate + CoA + NAD+ <=> 3-Methylbutanoyl-CoA + CO2 + NADH + H+ (R01651, EC 1.2.1.25). Catalysed by 2-oxoisovalerate dehydrogenase E1 component subunit alpha: bfmBAA; 2-oxoisovalerate dehydrogenase E1 component subunit beta: bfmBAB; dihydrolipoyl dehydrogenase: pdhD_1, pdhD_2, pdhD_3; 2-oxoisovalerate dehydrogenase E2 component (dihydrolipoyl transacylase): pdhC_2.
2-(2'-Methylthio)ethylmalic acid <=> 3-(2'-Methylthio)ethylmalic acid (R08620, EC 4.2.1.170). Catalysed by 3-isopropylmalate/(R)-2-methylmalate dehydratase large subunit: leuC.
Links 2-Oxo-5-methylthiopentanoic acid and Homomethionine. 2-Oxo-5-methylthiopentanoic acid + L-Amino acid <=> Homomethionine + 2-Oxo acid (R08622, EC 2.6.1.-). Catalysed by branched-chain amino acid aminotransferase: ilvK.
2-(3'-Methylthio)propylmalic acid <=> 3-(3'-Methylthio)propylmalic acid (R08624, EC 4.2.1.170). Catalysed by 3-isopropylmalate/(R)-2-methylmalate dehydratase large subunit: leuC.
Links 2-Oxo-6-methylthiohexanoic acid and Dihomomethionine. 2-Oxo-6-methylthiohexanoic acid + L-Amino acid <=> Dihomomethionine + 2-Oxo acid (R08626, EC 2.6.1.-). Catalysed by branched-chain amino acid aminotransferase: ilvK.
2-(4'-Methylthio)butylmalic acid <=> 3-(4'-Methylthio)butylmalic acid (R08628, EC 4.2.1.170). Catalysed by 3-isopropylmalate/(R)-2-methylmalate dehydratase large subunit: leuC.
2-(5'-Methylthio)pentylmalic acid <=> 3-(5'-Methylthio)pentylmalic acid (R08634, EC 4.2.1.170). Catalysed by 3-isopropylmalate/(R)-2-methylmalate dehydratase large subunit: leuC.
2-(6'-Methylthio)hexylmalic acid <=> 3-(6'-Methylthio)hexylmalic acid (R08641, EC 4.2.1.170). Catalysed by 3-isopropylmalate/(R)-2-methylmalate dehydratase large subunit: leuC.
2-(7'-Methylthio)heptylmalic acid <=> 3-(7'-Methylthio)heptylmalic acid (R08645, EC 4.2.1.170). Catalysed by 3-isopropylmalate/(R)-2-methylmalate dehydratase large subunit: leuC.

This pathway is 2-Oxocarboxylic acid metabolism - Virgibacillus dokdonensis.
KEGG pathway vpn01210
Class: Pathway map

2-Oxocarboxylic acids, also called 2-oxo acids and alpha-keto acids, are the most elementary set of metabolites that includes pyruvate (2-oxopropanoate), 2-oxobutanoate, oxaloacetate (2-oxosuccinate) and 2-oxoglutarate. This diagram illustrates the architecture of chain extension and modification reaction modules for 2-oxocarboxylic acids. The chain extension module RM001 is a tricarboxylic pathway where acetyl-CoA derived carbon is used to extend the chain length by one. The chain modification modules RM002 (including RM032) and RM033, together with a reductive amination step (RC00006 or RC00036), generate basic and branched-chain amino acids, respectively. The modification module RM030 is used in the biosynthesis of glucosinolates, a class of plant secondary metabolites, for conversion to oxime followed by addition of thio-glucose moiety. Furthermore, the chain extension from 2-oxoadipate to 2-oxosuberate is followed by coenzyme B biosynthesis in methonogenic archaea.

Modules complete in this genome:
Valine/isoleucine biosynthesis, pyruvate => valine / 2-oxobutanoate => isoleucine (M00019)
Ectoine biosynthesis, aspartate => ectoine (M00033)
Citrate cycle, first carbon oxidation, oxaloacetate => 2-oxoglutarate (M00010)
Citrate cycle, second carbon oxidation, 2-oxoglutarate => oxaloacetate (M00011)
Leucine biosynthesis, 2-oxoisovalerate => 2-oxoisocaproate (M00432)
Pyruvate oxidation, pyruvate => acetyl-CoA (M00307)
